One subsystem of KBase model GCF_000023065.1, a genome-scale metabolic model of Tolumonas auensis DSM 9187: 11 reactions and 10 genes.
The model file names no subsystems; reactions are grouped by the subsystem or pathway that their identifiers have in BiGG, VMH, KEGG or MetaCyc, so a group may be only a fragment of its pathway.

reaction | equation | compartment | EC | gene rule | PMID
(S)-malate:NAD+ oxidoreductase | NAD + L-Malate <=> NADH + Oxaloacetate + H+ | cytosol | 1.1.1.299, 1.1.1.37 | TOLA_RS12970 | -
acetyl-CoA:oxaloacetate C-acetyltransferase (thioester-hydrolysing) | H2O + Acetyl-CoA + Oxaloacetate => CoA + H+ + Citrate | cytosol | 2.3.3.1, 2.3.3.16, 2.3.3.3 | TOLA_RS11320 | -
citrate hydro-lyase (cis-aconitate-forming) | Citrate <=> H2O + cis-Aconitate | cytosol | 4.2.1.3, 4.2.1.4 | TOLA_RS13035 or TOLA_RS13035 | -
isocitrate hydro-lyase (cis-aconitate-forming) | Isocitrate <=> H2O + cis-Aconitate | cytosol | 4.2.1.3 | TOLA_RS13035 or TOLA_RS13035 | -
Succinate:CoA ligase (ADP-forming) | ATP + CoA + Succinate <=> ADP + Phosphate + Succinyl-CoA | cytosol | 6.2.1.5 | TOLA_RS11305 and TOLA_RS11300 | -
succinyl-CoA:enzyme N6-(dihydrolipoyl)lysine S-succinyltransferase | Succinyl-CoA + Dihydrolipoamide <=> CoA + S-Succinyldihydrolipoamide | cytosol | 2.3.1.61 | TOLA_RS11310 | -
3-Carboxy-1-hydroxypropyl-ThPP:lipoamde | Lipoamide + 3-Carboxy-1-hydroxypropyl-ThPP <=> TPP + S-Succinyldihydrolipoamide | cytosol | 1.2.4.2 | TOLA_RS11315 | -
2-Oxoglutarate:Thiamin diphosphate 2-oxidoreductase(decarboxylating | 2-Oxoglutarate + TPP + H+ => CO2 + 3-Carboxy-1-hydroxypropyl-ThPP | cytosol | 1.2.4.2 | TOLA_RS11315 | -
(S)-malate hydro-lyase (fumarate-forming) | L-Malate <=> H2O + Fumarate | cytosol | 4.2.1.2 | TOLA_RS12985 or TOLA_RS08035 | -
Isocitrate:NADP+ oxidoreductase (decarboxylating) | NADP + Isocitrate <=> NADPH + H+ + Oxalosuccinate | cytosol | 1.1.1.42 | TOLA_RS11810 | -
oxalosuccinate carboxy-lyase (2-oxoglutarate-forming) | H+ + Oxalosuccinate => CO2 + 2-Oxoglutarate | cytosol | 1.1.1.42, 4.1.1.- | TOLA_RS11810 | -

Subsystem: Citrate cycle (TCA cycle)